GPB:bin_000082 (msysbio/microbetag): Iron uptake and metabolism
Organism: an organism or community that the file does not name
4 reactions and 1 gene.
The model file names no subsystems; reactions are grouped by the subsystem or pathway that their identifiers have in BiGG, VMH, KEGG or MetaCyc, so a group may be only a fragment of its pathway.

- Ferrypyoverdine P putida KT2440 specific [extracellular space] + H+ [periplasm] => Ferrypyoverdine P putida KT2440 specific [periplasm] + H+ [cytosol]. Ferrypioverdine  Pputida specific  Ton dependent transport, no gene assigned.
- 2 Ferrypyoverdine P putida KT2440 specific + Reduced pyrroloquinoline-quinone <=> 2 Fe2+ + 2 H+ + Pyrroloquinoline-quinone + 2 Pyoverdine P putida specific in the periplasm. Ferrypyoverdine  dissociation reduction  Pputida specific, no gene assigned.
- ATP [cytosol] + H2O [cytosol] + Pyoverdine P putida specific [periplasm] => ADP [cytosol] + H+ [cytosol] + Phosphate [cytosol] + Pyoverdine P putida specific [extracellular space]. Pyoverdine export system, encoded by GPB_bin_000082_GPB_bin_000082_contig_000001_2370.
- Iron (Fe3+) + Pyoverdine P putida specific <=> Ferrypyoverdine P putida KT2440 specific in the extracellular space. Ferripyoverdine complex formation  P putida KT2440 specific, spontaneous (no gene).